One subsystem of AGORA2 Enterococcus faecalis B5076, a genome-scale metabolic model of Enterococcus faecalis B5076, version 2.01: 109 reactions and 6 genes.

1. 2-methylpropionyl-ACPmalonyl-[acyl-carrier-protein] C-acyltransferase (decarboxylating), EC 2.3.1.41
   2-methylpropionyl-ACP,isobutyryl-ACP + H+ + Malonyl-[acyl-carrier protein] -> 4-methyl-3-oxo-pentanoyl-ACP + acyl carrier protein + CO2  (cytosol)
   Genes: SQU_RS16785 and (SQU_RS16760 or SQU_RS05290)
   MetaNetX MNXR47568

2. 4-methyl-3-oxo-pentanoyl-ACPNADP+ oxidoreductase, EC 1.1.1.100
   4-methyl-3-oxo-pentanoyl-ACP + H+ + NADPH <-> 4-methyl-3-hydroxy-pentanoyl-ACP + NADP+  (cytosol)
   Genes: SQU_RS16765
   MetaNetX MNXR27684

3. 3-methylbutanoyl-ACPmalonyl-[acyl-carrier-protein] C-acyltransferase (decarboxylating), EC 2.3.1.41
   3-methylbutanoyl-ACP,isovaleryl-ACP + H+ + Malonyl-[acyl-carrier protein] -> 5-methyl-3-oxo-hexanoyl-ACP + acyl carrier protein + CO2  (cytosol)
   Genes: SQU_RS16785 and (SQU_RS05290 or SQU_RS16760)
   MetaNetX MNXR47561

4. 5-methyl-3-oxo-hexanoyl-ACPNADP+ oxidoreductase, EC 1.1.1.100
   5-methyl-3-oxo-hexanoyl-ACP + H+ + NADPH <-> 5-methyl-3-hydroxy-hexanoyl-ACP + NADP+  (cytosol)
   Genes: SQU_RS16765
   MetaNetX MNXR27659

5. 5-methyl-3-hydroxy-hexanoyl-ACP hydro-lyase, EC 4.2.1.59
   5-methyl-3-hydroxy-hexanoyl-ACP -> 5-methyl-trans-hex-2-enoyl-ACP + H2O  (cytosol)
   MetaNetX MNXR27660

6. 5-methyl-trans-hex-2-enoyl-ACPNAD+ oxidoreductase (A-specific), EC 1.3.1.9
   5-methyl-trans-hex-2-enoyl-ACP + H+ + NADH -> 5-methyl-hexanoyl-ACP + NAD+  (cytosol)
   Genes: SQU_RS05285
   MetaNetX MNXR27713

7. 5-methyl-hexanoyl-ACPmalonyl-[acyl-carrier-protein] C-acyltransferase (decarboxylating), EC 2.3.1.41
   5-methyl-hexanoyl-ACP + H+ + Malonyl-[acyl-carrier protein] -> 7-methyl-3-oxo-octanoyl-ACP + acyl carrier protein + CO2  (cytosol)
   Genes: (SQU_RS16760 or SQU_RS05290) and SQU_RS16785
   MetaNetX MNXR47562

8. 7-methyl-3-oxo-octanoyl-ACPNADP+ oxidoreductase, EC 1.1.1.100
   7-methyl-3-oxo-octanoyl-ACP + H+ + NADPH <-> 7-methyl-3-hydroxy-octanoyl-ACP + NADP+  (cytosol)
   Genes: SQU_RS16765
   MetaNetX MNXR27663

9. 7-methyl-3-hydroxy-octanoyl-ACP hydro-lyase, EC 4.2.1.59
   7-methyl-3-hydroxy-octanoyl-ACP -> 7-methyl-trans-oct-2-enoyl-ACP + H2O  (cytosol)
   MetaNetX MNXR27664

10. 7-methyl-trans-oct-2-enoyl-ACPNAD+ oxidoreductase (A-specific), EC 1.3.1.9
   7-methyl-trans-oct-2-enoyl-ACP + H+ + NADH -> 7-methyl-octanoyl-ACP + NAD+  (cytosol)
   Genes: SQU_RS05285
   MetaNetX MNXR27714

11. 7-methyl-octanoyl-ACPmalonyl-[acyl-carrier-protein] C-acyltransferase (decarboxylating), EC 2.3.1.41
   7-methyl-octanoyl-ACP + H+ + Malonyl-[acyl-carrier protein] -> 9-methyl-3-oxo-decanoyl-ACP + acyl carrier protein + CO2  (cytosol)
   Genes: SQU_RS16785 and (SQU_RS05290 or SQU_RS16760)
   MetaNetX MNXR47563

12. 9-methyl-3-oxo-decanoyl-ACPNADP+ oxidoreductase, EC 1.1.1.100
   9-methyl-3-oxo-decanoyl-ACP + H+ + NADPH <-> 9-methyl-3-hydroxy-decanoyl-ACP + NADP+  (cytosol)
   Genes: SQU_RS16765
   MetaNetX MNXR27667

13. 9-methyl-3-hydroxy-decanoyl-ACP hydro-lyase, EC 4.2.1.59
   9-methyl-3-hydroxy-decanoyl-ACP -> 9-methyl-trans-dec-2-enoyl-ACP + H2O  (cytosol)
   MetaNetX MNXR27668

14. 9-methyl-trans-dec-2-enoyl-ACPNAD+ oxidoreductase (A-specific), EC 1.3.1.9
   9-methyl-trans-dec-2-enoyl-ACP + H+ + NADH -> 9-methyl-decanoyl-ACP + NAD+  (cytosol)
   Genes: SQU_RS05285
   MetaNetX MNXR27715

15. 9-methyl-decanoyl-ACPmalonyl-[acyl-carrier-protein] C-acyltransferase (decarboxylating), EC 2.3.1.41
   9-methyl-decanoyl-ACP + H+ + Malonyl-[acyl-carrier protein] -> 11-methyl-3-oxo-dodecanoyl-ACP + acyl carrier protein + CO2  (cytosol)
   Genes: SQU_RS16785 and (SQU_RS05290 or SQU_RS16760)
   MetaNetX MNXR47564

16. 11-methyl-3-oxo-dodecanoyl-ACPNADP+ oxidoreductase, EC 1.1.1.100
   11-methyl-3-oxo-dodecanoyl-ACP + H+ + NADPH <-> 11-methyl-3-hydroxy-dodecanoyl-ACP + NADP+  (cytosol)
   Genes: SQU_RS16765
   MetaNetX MNXR27671

17. 11-methyl-3-hydroxy-dodecanoyl-ACP hydro-lyase, EC 4.2.1.59
   11-methyl-3-hydroxy-dodecanoyl-ACP -> 11-methyl-trans-dodec-2-enoyl-ACP + H2O  (cytosol)
   MetaNetX MNXR27672

18. 11-methyl-trans-dodec-2-enoyl-ACPNAD+ oxidoreductase (A-specific), EC 1.3.1.9
   11-methyl-trans-dodec-2-enoyl-ACP + H+ + NADH -> 11-methyl-dodecanoyl-ACP + NAD+  (cytosol)
   Genes: SQU_RS05285
   MetaNetX MNXR27716

19. 11-methyl-dodecanoyl-ACPmalonyl-[acyl-carrier-protein] C-acyltransferase (decarboxylating), EC 2.3.1.41
   11-methyl-dodecanoyl-ACP + H+ + Malonyl-[acyl-carrier protein] -> 13-methyl-3-oxo-tetra-decanoyl-ACP + acyl carrier protein + CO2  (cytosol)
   Genes: SQU_RS16785 and (SQU_RS16760 or SQU_RS05290)
   MetaNetX MNXR47565

20. 13-methyl-3-oxo-tetra-decanoyl-ACPNADP+ oxidoreductase, EC 1.1.1.100
   13-methyl-3-oxo-tetra-decanoyl-ACP + H+ + NADPH <-> 13-methyl-3-hydroxy-tetra-decanoyl-ACP + NADP+  (cytosol)
   Genes: SQU_RS16765
   MetaNetX MNXR27675

21. 13-methyl-3-hydroxy-tetra-decanoyl-ACP hydro-lyase, EC 4.2.1.59
   13-methyl-3-hydroxy-tetra-decanoyl-ACP -> 13-methyl-trans-tetra-dec-2-enoyl-ACP + H2O  (cytosol)
   MetaNetX MNXR27676

22. 13-methyl-trans-tetra-dec-2-enoyl-ACPNAD+ oxidoreductase (A-specific), EC 1.3.1.9
   13-methyl-trans-tetra-dec-2-enoyl-ACP + H+ + NADH -> 13-methyl-tetra-decanoyl-ACP + NAD+  (cytosol)
   Genes: SQU_RS05285
   MetaNetX MNXR27717

23. 13-methyl-tetra-decanoyl-ACPmalonyl-[acyl-carrier-protein] C-acyltransferase (decarboxylating), EC 2.3.1.41
   13-methyl-tetra-decanoyl-ACP + H+ + Malonyl-[acyl-carrier protein] -> 15-methyl-3-oxo-hexa-decanoyl-ACP + acyl carrier protein + CO2  (cytosol)
   Genes: SQU_RS16785 and (SQU_RS16760 or SQU_RS05290)
   MetaNetX MNXR47566

24. 15-methyl-3-oxo-hexa-decanoyl-ACPNADP+ oxidoreductase, EC 1.1.1.100
   15-methyl-3-oxo-hexa-decanoyl-ACP + H+ + NADPH <-> 15-methyl-3-hydroxy-hexa-decanoyl-ACP + NADP+  (cytosol)
   Genes: SQU_RS16765
   MetaNetX MNXR27679

25. 15-methyl-3-hydroxy-hexa-decanoyl-ACP hydro-lyase, EC 4.2.1.59
   15-methyl-3-hydroxy-hexa-decanoyl-ACP -> 15-methyl-trans-hexa-dec-2-enoyl-ACP + H2O  (cytosol)
   MetaNetX MNXR27680

26. 15-methyl-trans-hexa-dec-2-enoyl-ACPNAD+ oxidoreductase (A-specific), EC 1.3.1.9
   15-methyl-trans-hexa-dec-2-enoyl-ACP + H+ + NADH -> 15-methyl-hexa-decanoyl-ACP + NAD+  (cytosol)
   Genes: SQU_RS05285
   MetaNetX MNXR27718

27. 4-methyl-3-oxo-hexanoyl-ACPmalonyl-[acyl-carrier-protein] C-acyltransferase (decarboxylating), EC 2.3.1.41
   2-methylbutanoyl-ACP,2-methylbutyryl-ACP + H+ + Malonyl-[acyl-carrier protein] -> 4-methyl-3-oxo-hexanoyl-ACP + acyl carrier protein + CO2  (cytosol)
   Genes: SQU_RS16785 and (SQU_RS05290 or SQU_RS16760)
   MetaNetX MNXR47554

28. 4-methyl-3-oxo-hexanoyl-ACPNADP+ oxidoreductase, EC 1.1.1.100
   4-methyl-3-oxo-hexanoyl-ACP + H+ + NADPH <-> 4-methyl-3-hydroxy-hexanoyl-ACP + NADP+  (cytosol)
   Genes: SQU_RS16765
   MetaNetX MNXR27634

29. 4-methyl-3-hydroxy-hexanoyl-ACP hydro-lyase, EC 4.2.1.59
   4-methyl-3-hydroxy-hexanoyl-ACP -> 4-methyl-trans-hex-2-enoyl-ACP + H2O  (cytosol)
   MetaNetX MNXR27635

30. 4-methyl-trans-hex-2-enoyl-ACPNAD+ oxidoreductase (A-specific), EC 1.3.1.9
   4-methyl-trans-hex-2-enoyl-ACP + H+ + NADH -> 4-methyl-hexanoyl-ACP + NAD+  (cytosol)
   Genes: SQU_RS05285
   MetaNetX MNXR27707

31. 4-methyl-hexanoyl-ACPmalonyl-[acyl-carrier-protein] C-acyltransferase (decarboxylating), EC 2.3.1.41
   4-methyl-hexanoyl-ACP + H+ + Malonyl-[acyl-carrier protein] -> 6-methyl-3-oxo-octanoyl-ACP + acyl carrier protein + CO2  (cytosol)
   Genes: SQU_RS16785 and (SQU_RS05290 or SQU_RS16760)
   MetaNetX MNXR47555

32. 6-methyl-3-oxo-octanoyl-ACPNADP+ oxidoreductase, EC 1.1.1.100
   6-methyl-3-oxo-octanoyl-ACP + H+ + NADPH <-> 6-methyl-3-hydroxy-octanoyl-ACP + NADP+  (cytosol)
   Genes: SQU_RS16765
   MetaNetX MNXR27638

33. 6-methyl-3-hydroxy-octanoyl-ACP hydro-lyase, EC 4.2.1.59
   6-methyl-3-hydroxy-octanoyl-ACP -> 6-methyl-trans-oct-2-enoyl-ACP + H2O  (cytosol)
   MetaNetX MNXR27639

34. 6-methyl-trans-oct-2-enoyl-ACPNAD+ oxidoreductase (A-specific), EC 1.3.1.9
   6-methyl-trans-oct-2-enoyl-ACP + H+ + NADH -> 6-methyl-octanoyl-ACP + NAD+  (cytosol)
   Genes: SQU_RS05285
   MetaNetX MNXR27708

35. 6-methyl-octanoyl-ACPmalonyl-[acyl-carrier-protein] C-acyltransferase (decarboxylating), EC 2.3.1.41
   6-methyl-octanoyl-ACP + H+ + Malonyl-[acyl-carrier protein] -> 8-methyl-3-oxo-decanoyl-ACP + acyl carrier protein + CO2  (cytosol)
   Genes: SQU_RS16785 and (SQU_RS16760 or SQU_RS05290)
   MetaNetX MNXR47556

36. 8-methyl-3-oxo-decanoyl-ACPNADP+ oxidoreductase, EC 1.1.1.100
   8-methyl-3-oxo-decanoyl-ACP + H+ + NADPH <-> 8-methyl-3-hydroxy-decanoyl-ACP + NADP+  (cytosol)
   Genes: SQU_RS16765
   MetaNetX MNXR27642

37. 8-methyl-3-hydroxy-decanoyl-ACP hydro-lyase, EC 4.2.1.59
   8-methyl-3-hydroxy-decanoyl-ACP -> 8-methyl-trans-dec-2-enoyl-ACP + H2O  (cytosol)
   MetaNetX MNXR27643

38. 8-methyl-trans-dec-2-enoyl-ACPNAD+ oxidoreductase (A-specific), EC 1.3.1.9
   8-methyl-trans-dec-2-enoyl-ACP + H+ + NADH -> 8-methyl-decanoyl-ACP + NAD+  (cytosol)
   Genes: SQU_RS05285
   MetaNetX MNXR27709

39. 8-methyl-decanoyl-ACPmalonyl-[acyl-carrier-protein] C-acyltransferase (decarboxylating), EC 2.3.1.41
   8-methyl-decanoyl-ACP + H+ + Malonyl-[acyl-carrier protein] -> 10-methyl-3-oxo-dodecanoyl-ACP + acyl carrier protein + CO2  (cytosol)
   Genes: (SQU_RS16760 or SQU_RS05290) and SQU_RS16785
   MetaNetX MNXR47557

40. 10-methyl-3-oxo-dodecanoyl-ACPNADP+ oxidoreductase, EC 1.1.1.100
   10-methyl-3-oxo-dodecanoyl-ACP + H+ + NADPH <-> 10-methyl-3-hydroxy-dodecanoyl-ACP + NADP+  (cytosol)
   Genes: SQU_RS16765
   MetaNetX MNXR27646

41. 10-methyl-3-hydroxy-dodecanoyl-ACP hydro-lyase, EC 4.2.1.59
   10-methyl-3-hydroxy-dodecanoyl-ACP -> 10-methyl-trans-dodec-2-enoyl-ACP + H2O  (cytosol)
   MetaNetX MNXR27647

42. 10-methyl-trans-dodec-2-enoyl-ACPNAD+ oxidoreductase (A-specific), EC 1.3.1.9
   10-methyl-trans-dodec-2-enoyl-ACP + H+ + NADH -> 10-methyl-dodecanoyl-ACP + NAD+  (cytosol)
   Genes: SQU_RS05285
   MetaNetX MNXR27710

43. 10-methyl-dodecanoyl-ACPmalonyl-[acyl-carrier-protein] C-acyltransferase (decarboxylating), EC 2.3.1.41
   10-methyl-dodecanoyl-ACP + H+ + Malonyl-[acyl-carrier protein] -> 12-methyl-3-oxo-tetra-decanoyl-ACP + acyl carrier protein + CO2  (cytosol)
   Genes: (SQU_RS05290 or SQU_RS16760) and SQU_RS16785
   MetaNetX MNXR47558

44. 12-methyl-3-oxo-tetra-decanoyl-ACPNADP+ oxidoreductase, EC 1.1.1.100
   12-methyl-3-oxo-tetra-decanoyl-ACP + H+ + NADPH <-> 12-methyl-3-hydroxy-tetra-decanoyl-ACP + NADP+  (cytosol)
   Genes: SQU_RS16765
   MetaNetX MNXR27650

45. 12-methyl-3-hydroxy-tetra-decanoyl-ACP hydro-lyase, EC 4.2.1.59
   12-methyl-3-hydroxy-tetra-decanoyl-ACP -> 12-methyl-trans-tetra-dec-2-enoyl-ACP + H2O  (cytosol)
   MetaNetX MNXR27651

46. 12-methyl-trans-tetra-dec-2-enoyl-ACPNAD+ oxidoreductase (A-specific), EC 1.3.1.9
   12-methyl-trans-tetra-dec-2-enoyl-ACP + H+ + NADH -> 12-methyl-tetra-decanoyl-ACP + NAD+  (cytosol)
   Genes: SQU_RS05285
   MetaNetX MNXR27711

47. 12-methyl-tetra-decanoyl-ACPmalonyl-[acyl-carrier-protein] C-acyltransferase (decarboxylating), EC 2.3.1.41
   12-methyl-tetra-decanoyl-ACP + H+ + Malonyl-[acyl-carrier protein] -> 14-methyl-3-oxo-hexa-decanoyl-ACP + acyl carrier protein + CO2  (cytosol)
   Genes: SQU_RS16785 and (SQU_RS16760 or SQU_RS05290)
   MetaNetX MNXR47559

48. 14-methyl-3-oxo-hexa-decanoyl-ACPNADP+ oxidoreductase, EC 1.1.1.100
   14-methyl-3-oxo-hexa-decanoyl-ACP + H+ + NADPH <-> 14-methyl-3-hydroxy-hexa-decanoyl-ACP + NADP+  (cytosol)
   Genes: SQU_RS16765
   MetaNetX MNXR27654

49. 14-methyl-3-hydroxy-hexa-decanoyl-ACP hydro-lyase, EC 4.2.1.59
   14-methyl-3-hydroxy-hexa-decanoyl-ACP -> 14-methyl-trans-hexa-dec-2-enoyl-ACP + H2O  (cytosol)
   MetaNetX MNXR27655

50. 14-methyl-trans-hexa-dec-2-enoyl-ACPNAD+ oxidoreductase (A-specific), EC 1.3.1.9
   14-methyl-trans-hexa-dec-2-enoyl-ACP + H+ + NADH -> 14-methyl-hexa-decanoyl-ACP + NAD+  (cytosol)
   Genes: SQU_RS05285
   MetaNetX MNXR27712

51. 10-methyl-trans-undec-2-enoyl-ACPNAD+ oxidoreductase (A-specific), EC 1.3.1.9
   10-methyl-trans-undec-2-enoyl-ACP + H+ + NADH -> 10-methyl-undecanoyl-ACP + NAD+  (cytosol)
   Genes: SQU_RS05285
   MetaNetX MNXR27722

52. 10-methyl-undecanoyl-ACPmalonyl-[acyl-carrier-protein] C-acyltransferase (decarboxylating), EC 2.3.1.41
   10-methyl-undecanoyl-ACP + H+ + Malonyl-[acyl-carrier protein] -> 12-methyl-3-oxo-tridecanoyl-ACP + acyl carrier protein + CO2  (cytosol)
   Genes: SQU_RS16785 and (SQU_RS16760 or SQU_RS05290)
   MetaNetX MNXR47572

53. 12-methyl-3-oxo-tridecanoyl-ACPNADP+ oxidoreductase, EC 1.1.1.100
   12-methyl-3-oxo-tridecanoyl-ACP + H+ + NADPH <-> 12-methyl-3-hydroxy-tridecanoyl-ACP + NADP+  (cytosol)
   Genes: SQU_RS16765
   MetaNetX MNXR27700

54. 12-methyl-trans-tridec-2-enoyl-ACPNAD+ oxidoreductase (A-specific), EC 1.3.1.9
   12-methyl-trans-tridec-2-enoyl-ACP + H+ + NADH -> 12-methyl-tridecanoyl-ACP + NAD+  (cytosol)
   Genes: SQU_RS05285
   MetaNetX MNXR27723

55. 12-methyl-tridecanoyl-ACPmalonyl-[acyl-carrier-protein] C-acyltransferase (decarboxylating), EC 2.3.1.41
   12-methyl-tridecanoyl-ACP + H+ + Malonyl-[acyl-carrier protein] -> 14-methyl-3-oxo-pentadecanoyl-ACP + acyl carrier protein + CO2  (cytosol)
   Genes: SQU_RS16785 and (SQU_RS16760 or SQU_RS05290)
   MetaNetX MNXR47573

56. 14-methyl-3-oxo-pentadecanoyl-ACPNADP+ oxidoreductase, EC 1.1.1.100
   14-methyl-3-oxo-pentadecanoyl-ACP + H+ + NADPH <-> 14-methyl-3-hydroxy-pentadecanoyl-ACP + NADP+  (cytosol)
   Genes: SQU_RS16765
   MetaNetX MNXR27704

57. 14-methyl-trans-pentadec-2-enoyl-ACPNAD+ oxidoreductase (A-specific), EC 1.3.1.9
   14-methyl-trans-pentadec-2-enoyl-ACP + H+ + NADH -> 14-methyl-pentadecanoyl-ACP + NAD+  (cytosol)
   Genes: SQU_RS05285
   MetaNetX MNXR27724

58. 4-methyl-trans-pent-2-enoyl-ACPNAD+ oxidoreductase (A-specific), EC 1.3.1.9
   4-methyl-trans-pent-2-enoyl-ACP + H+ + NADH -> 4-methyl-pentanoyl-ACP + NAD+  (cytosol)
   Genes: SQU_RS05285
   MetaNetX MNXR27719

59. 4-methyl-pentanoyl-ACPmalonyl-[acyl-carrier-protein] C-acyltransferase (decarboxylating), EC 2.3.1.41
   4-methyl-pentanoyl-ACP + H+ + Malonyl-[acyl-carrier protein] -> 6-methyl-3-oxo-heptanoyl-ACP + acyl carrier protein + CO2  (cytosol)
   Genes: SQU_RS16785 and (SQU_RS05290 or SQU_RS16760)
   MetaNetX MNXR47569

60. 6-methyl-3-oxo-heptanoyl-ACPNADP+ oxidoreductase, EC 1.1.1.100
   6-methyl-3-oxo-heptanoyl-ACP + H+ + NADPH <-> 6-methyl-3-hydroxy-heptanoyl-ACP + NADP+  (cytosol)
   Genes: SQU_RS16765
   MetaNetX MNXR27688

61. 6-methyl-trans-hept-2-enoyl-ACPNAD+ oxidoreductase (A-specific), EC 1.3.1.9
   6-methyl-trans-hept-2-enoyl-ACP + H+ + NADH -> 6-methyl-heptanoyl-ACP + NAD+  (cytosol)
   Genes: SQU_RS05285
   MetaNetX MNXR27720

62. 6-methyl-heptanoyl-ACPmalonyl-[acyl-carrier-protein] C-acyltransferase (decarboxylating), EC 2.3.1.41
   6-methyl-heptanoyl-ACP + H+ + Malonyl-[acyl-carrier protein] -> 8-methyl-3-oxo-nonanoyl-ACP + acyl carrier protein + CO2  (cytosol)
   Genes: SQU_RS16785 and (SQU_RS05290 or SQU_RS16760)
   MetaNetX MNXR47570

63. 8-methyl-3-oxo-nonanoyl-ACPNADP+ oxidoreductase, EC 1.1.1.100
   8-methyl-3-oxo-nonanoyl-ACP + H+ + NADPH <-> 8-methyl-3-hydroxy-nonanoyl-ACP + NADP+  (cytosol)
   Genes: SQU_RS16765
   MetaNetX MNXR27692

64. 8-methyl-trans-non-2-enoyl-ACPNAD+ oxidoreductase (A-specific), EC 1.3.1.9
   8-methyl-trans-non-2-enoyl-ACP + H+ + NADH -> 8-methyl-nonanoyl-ACP + NAD+  (cytosol)
   Genes: SQU_RS05285
   MetaNetX MNXR27721

65. 8-methyl-nonanoyl-ACPmalonyl-[acyl-carrier-protein] C-acyltransferase (decarboxylating), EC 2.3.1.41
   8-methyl-nonanoyl-ACP + H+ + Malonyl-[acyl-carrier protein] -> 10-methyl-3-oxo-undecanoyl-ACP + acyl carrier protein + CO2  (cytosol)
   Genes: SQU_RS16785 and (SQU_RS16760 or SQU_RS05290)
   MetaNetX MNXR47571

66. 10-methyl-3-oxo-undecanoyl-ACPNADP+ oxidoreductase, EC 1.1.1.100
   10-methyl-3-oxo-undecanoyl-ACP + H+ + NADPH <-> 10-methyl-3-hydroxy-undecanoyl-ACP + NADP+  (cytosol)
   Genes: SQU_RS16765
   MetaNetX MNXR27696

67. Fatty-Acid- Coenzyme A Ligase (Tetradecanoate), EC 6.2.1.3
   ATP + CoA + tetradecanoate (n-C14:0) -> AMP + Diphosphate + Tetradecanoyl-CoA (n-C14:0CoA)  (cytosol)
   Genes: SQU_RS06100

68. C160 Fatty Acid Activation, EC 6.2.1.3
   ATP + CoA + Hexadecanoate (n-C16:0) -> AMP + Palmitoyl-CoA (n-C16:0CoA) + Diphosphate  (cytosol)
   Genes: SQU_RS06100

69. Fatty-Acid- Coenzyme A Ligase (Hexadecenoate)
   ATP + CoA + Hexadecenoate (n-C16:1) <-> AMP + Hexadecenoyl-CoA (n-C16:1CoA) + Diphosphate  (cytosol)
   Genes: SQU_RS06100
   MetaNetX MNXR99156

70. C180 Fatty Acid Activation, EC 6.2.1.3
   ATP + CoA + octadecanoate (n-C18:0) -> AMP + Diphosphate + Stearoyl-CoA (n-C18:0CoA)  (cytosol)
   Genes: SQU_RS06100

71. C181 Fatty Acid Activation, EC 6.2.1.3
   ATP + CoA + octadecenoate (n-C18:1) -> AMP + Octadecenoyl-CoA (n-C18:1CoA) + Diphosphate  (cytosol)
   Genes: SQU_RS06100

72. fatty-acid--CoA ligase (ANTEISO15), EC 6.2.1.3
   ATP + CoA + Fatty acid (Anteiso-C15:0) <-> fa4coa,Anteiso-C15:0 CoA Anteisopentadecanoyl-CoA + AMP + Diphosphate  (cytosol)
   Genes: SQU_RS06100
   MetaNetX MNXR27602

73. fatty-acid--CoA ligase (ANTEISO17), EC 6.2.1.3
   ATP + CoA + Fatty acid (Anteiso-C17:0) <-> fa12coa,Anteiso-C17:0 CoA Anteisoheptadecanoyl-CoA + AMP + Diphosphate  (cytosol)
   Genes: SQU_RS06100
   MetaNetX MNXR27605

74. fatty-acid--CoA ligase (ISO14), EC 6.2.1.3
   ATP + CoA + Fatty acid (Iso-C14:0) <-> AMP + fa1coa,Iso-C14:0 CoA Isotetradecanoyl-CoA + Diphosphate  (cytosol)
   Genes: SQU_RS06100
   MetaNetX MNXR27601

75. fatty-acid--CoA ligase (ISO15), EC 6.2.1.3
   ATP + CoA + Fatty acid (Iso-C15:0) <-> AMP + fa3coa,Iso-C15:0 CoA Isopentadecanoyl-CoA + Diphosphate  (cytosol)
   Genes: SQU_RS06100
   MetaNetX MNXR27603

76. fatty-acid--CoA ligase (ISO16), EC 6.2.1.3
   ATP + CoA + Fatty acid (iso-C16:0) <-> AMP + fa6coa,Iso-C16:0 CoA Isohexadecanoyl-CoA + Diphosphate  (cytosol)
   Genes: SQU_RS06100
   MetaNetX MNXR27604

77. fatty-acid--CoA ligase (ISO17), EC 6.2.1.3
   ATP + CoA + Fatty acid (Iso-C17:0) <-> AMP + fa11coa, Iso-C17:0 CoA Isoheptadecanoyl-CoA + Diphosphate  (cytosol)
   Genes: SQU_RS06100
   MetaNetX MNXR27606

78. beta-ketoacyl-ACP synthase, EC 2.3.1.41
   Acetyl-ACP + H+ + Malonyl-[acyl-carrier protein] -> acyl carrier protein + Acetoacetyl-ACP + CO2  (cytosol)
   Genes: (SQU_RS16760 or SQU_RS05290) and SQU_RS16785
   MetaNetX MNXR83172

79. 3-oxoacyl-[acyl-carrier-protein] reductase (n-C4:0), EC 1.1.1.100
   Acetoacetyl-ACP + H+ + NADPH <-> (3R)-3-Hydroxyacyl-[acyl-carrier protein] + NADP+  (cytosol)
   Genes: SQU_RS16765
   MetaNetX MNXR74285

80. 3-hydroxyacyl-[acyl-carrier-protein] dehydratase (n-C4:0), EC 4.2.1.59
   (3R)-3-Hydroxyacyl-[acyl-carrier protein] -> But-2-enoyl-[acyl-carrier protein] + H2O  (cytosol)
   MetaNetX MNXR71008

81. enoyl-[acyl-carrier-protein] reductase (NADH) (n-C4:0), EC 1.3.1.9
   But-2-enoyl-[acyl-carrier protein] + H+ + NADH -> Butyryl-ACP (n-C4:0ACP) + NAD+  (cytosol)
   Genes: SQU_RS05285

82. 3-oxoacyl-[acyl-carrier-protein] synthase (n-C6:0), EC 2.3.1.41
   Butyryl-ACP (n-C4:0ACP) + H+ + Malonyl-[acyl-carrier protein] -> 3-Oxohexanoyl-[acyl-carrier protein] + acyl carrier protein + CO2  (cytosol)
   Genes: (SQU_RS16760 or SQU_RS05290) and SQU_RS16785
   MetaNetX MNXR81385

83. 3-oxoacyl-[acyl-carrier-protein] reductase (n-C6:0), EC 1.1.1.100
   3-Oxohexanoyl-[acyl-carrier protein] + H+ + NADPH <-> (R)-3-Hydroxyhexanoyl-[acyl-carrier protein] + NADP+  (cytosol)
   Genes: SQU_RS16765
   MetaNetX MNXR68190

84. 3-hydroxyacyl-[acyl-carrier-protein] dehydratase (n-C6:0), EC 4.2.1.59
   (R)-3-Hydroxyhexanoyl-[acyl-carrier protein] -> H2O + trans-Hex-2-enoyl-[acyl-carrier protein]  (cytosol)
   MetaNetX MNXR68177

85. enoyl-[acyl-carrier-protein] reductase (NADH) (n-C6:0), EC 1.3.1.9
   H+ + NADH + trans-Hex-2-enoyl-[acyl-carrier protein] -> Hexanoyl-ACP (n-C6:0ACP) + NAD+  (cytosol)
   Genes: SQU_RS05285
   MetaNetX MNXR68780

86. 3-oxoacyl-[acyl-carrier-protein] synthase (n-C8:0), EC 2.3.1.41
   H+ + Hexanoyl-ACP (n-C6:0ACP) + Malonyl-[acyl-carrier protein] -> 3-Oxooctanoyl-[acyl-carrier protein] + acyl carrier protein + CO2  (cytosol)
   Genes: (SQU_RS05290 or SQU_RS16760) and SQU_RS16785
   MetaNetX MNXR81386

87. 3-oxoacyl-[acyl-carrier-protein] reductase (n-C8:0), EC 1.1.1.100
   3-Oxooctanoyl-[acyl-carrier protein] + H+ + NADPH <-> (R)-3-Hydroxyoctanoyl-[acyl-carrier protein] + NADP+  (cytosol)
   Genes: SQU_RS16765
   MetaNetX MNXR68191

88. 3-hydroxyacyl-[acyl-carrier-protein] dehydratase (n-C8:0), EC 4.2.1.59
   (R)-3-Hydroxyoctanoyl-[acyl-carrier protein] -> H2O + trans-Oct-2-enoyl-[acyl-carrier protein]  (cytosol)
   MetaNetX MNXR68178

89. enoyl-[acyl-carrier-protein] reductase (NADH) (n-C8:0), EC 1.3.1.9
   H+ + NADH + trans-Oct-2-enoyl-[acyl-carrier protein] -> NAD+ + Octanoyl-ACP (n-C8:0ACP)  (cytosol)
   Genes: SQU_RS05285
   MetaNetX MNXR68782

90. 3-oxoacyl-[acyl-carrier-protein] synthase (n-C10:0), EC 2.3.1.41
   H+ + Malonyl-[acyl-carrier protein] + Octanoyl-ACP (n-C8:0ACP) -> 3-Oxodecanoyl-[acyl-carrier protein] + acyl carrier protein + CO2  (cytosol)
   Genes: SQU_RS16785 and (SQU_RS16760 or SQU_RS05290)
   MetaNetX MNXR81380

91. 3-oxoacyl-[acyl-carrier-protein] reductase (n-C10:0), EC 1.1.1.100
   3-Oxodecanoyl-[acyl-carrier protein] + H+ + NADPH <-> (R)-3-Hydroxydecanoyl-[acyl-carrier protein] + NADP+  (cytosol)
   Genes: SQU_RS16765
   MetaNetX MNXR68183

92. 3-hydroxyacyl-[acyl-carrier-protein] dehydratase (n-C10:0), EC 4.2.1.59
   (R)-3-Hydroxydecanoyl-[acyl-carrier protein] -> H2O + trans-Dec-2-enoyl-[acyl-carrier protein]  (cytosol)
   MetaNetX MNXR68167

93. enoyl-[acyl-carrier-protein] reductase (NADH) (n-C10:0), EC 1.3.1.9
   H+ + NADH + trans-Dec-2-enoyl-[acyl-carrier protein] -> Decanoyl-ACP (n-C10:0ACP) + NAD+  (cytosol)
   Genes: SQU_RS05285
   MetaNetX MNXR68768

94. 3-oxoacyl-[acyl-carrier-protein] synthase (n-C12:0), EC 2.3.1.41
   Decanoyl-ACP (n-C10:0ACP) + H+ + Malonyl-[acyl-carrier protein] -> 3-Oxododecanoyl-[acyl-carrier protein] + acyl carrier protein + CO2  (cytosol)
   Genes: (SQU_RS05290 or SQU_RS16760) and SQU_RS16785
   MetaNetX MNXR81381

95. 3-oxoacyl-[acyl-carrier-protein] reductase (n-C12:0), EC 1.1.1.100
   3-Oxododecanoyl-[acyl-carrier protein] + H+ + NADPH <-> (R)-3-Hydroxydodecanoyl-[acyl-carrier protein] + NADP+  (cytosol)
   Genes: SQU_RS16765
   MetaNetX MNXR68184

96. 3-hydroxyacyl-[acyl-carrier-protein] dehydratase (n-C12:0), EC 4.2.1.59
   (R)-3-Hydroxydodecanoyl-[acyl-carrier protein] -> H2O + trans-Dodec-2-enoyl-[acyl-carrier protein]  (cytosol)
   MetaNetX MNXR68168

97. enoyl-[acyl-carrier-protein] reductase (NADH) (n-C12:0), EC 1.3.1.9
   H+ + NADH + trans-Dodec-2-enoyl-[acyl-carrier protein] -> Dodecanoyl-ACP (n-C12:0ACP) + NAD+  (cytosol)
   Genes: SQU_RS05285
   MetaNetX MNXR68770

98. 3-oxoacyl-[acyl-carrier-protein] synthase (n-C14:0), EC 2.3.1.41
   Dodecanoyl-ACP (n-C12:0ACP) + H+ + Malonyl-[acyl-carrier protein] -> 3-Oxotetradecanoyl-[acyl-carrier protein] + acyl carrier protein + CO2  (cytosol)
   Genes: SQU_RS16785 and (SQU_RS05290 or SQU_RS16760)
   MetaNetX MNXR81382

99. 3-oxoacyl-[acyl-carrier-protein] reductase (n-C14:0), EC 1.1.1.100
   3-Oxotetradecanoyl-[acyl-carrier protein] + H+ + NADPH <-> (R)-3-Hydroxytetradecanoyl-[acyl-carrier protein] + NADP+  (cytosol)
   Genes: SQU_RS16765
   MetaNetX MNXR68185

100. 3-hydroxyacyl-[acyl-carrier-protein] dehydratase (n-C14:0), EC 4.2.1.59
   (R)-3-Hydroxytetradecanoyl-[acyl-carrier protein] -> H2O + trans-Tetradec-2-enoyl-[acyl-carrier protein]  (cytosol)
   MetaNetX MNXR68170

101. enoyl-[acyl-carrier-protein] reductase (NADH) (n-C14:0), EC 1.3.1.9
   H+ + NADH + trans-Tetradec-2-enoyl-[acyl-carrier protein] -> Myristoyl-ACP (n-C14:0ACP) + NAD+  (cytosol)
   Genes: SQU_RS05285
   MetaNetX MNXR68773

102. 3-oxoacyl-[acyl-carrier-protein] synthase (n-C16:0), EC 2.3.1.41
   H+ + Malonyl-[acyl-carrier protein] + Myristoyl-ACP (n-C14:0ACP) -> 3-Oxohexadecanoyl-[acyl-carrier protein] + acyl carrier protein + CO2  (cytosol)
   Genes: (SQU_RS05290 or SQU_RS16760) and SQU_RS16785
   MetaNetX MNXR81383

103. 3-oxoacyl-[acyl-carrier-protein] reductase (n-C16:0), EC 1.1.1.100
   3-Oxohexadecanoyl-[acyl-carrier protein] + H+ + NADPH <-> R-3-hydroxypalmitoyl-[acyl-carrier protein] + NADP+  (cytosol)
   Genes: SQU_RS16765
   MetaNetX MNXR68186

104. 3-hydroxyacyl-[acyl-carrier-protein] dehydratase (n-C16:0), EC 4.2.1.59
   R-3-hydroxypalmitoyl-[acyl-carrier protein] -> H2O + trans-Hexadec-2-enoyl-[acyl-carrier protein]  (cytosol)
   MetaNetX MNXR68172

105. enoyl-[acyl-carrier-protein] reductase (NADH) (n-C16:0), EC 1.3.1.9
   H+ + NADH + trans-Hexadec-2-enoyl-[acyl-carrier protein] -> NAD+ + Palmitoyl-ACP (n-C16:0ACP)  (cytosol)
   Genes: SQU_RS05285
   MetaNetX MNXR74372

106. 3-oxoacyl-[acyl-carrier-protein] synthase (n-C18:0), EC 2.3.1.41
   H+ + Malonyl-[acyl-carrier protein] + Palmitoyl-ACP (n-C16:0ACP) -> 3-Oxooctadecanoyl-[acyl-carrier protein] + acyl carrier protein + CO2  (cytosol)
   Genes: (SQU_RS16760 or SQU_RS05290) and SQU_RS16785
   MetaNetX MNXR79893

107. 3-oxoacyl-[acyl-carrier-protein] reductase (n-C18:0), EC 1.1.1.100
   3-Oxooctadecanoyl-[acyl-carrier protein] + H+ + NADPH <-> (R)-3-Hydroxyoctadecanoyl-[acyl-carrier protein] + NADP+  (cytosol)
   Genes: SQU_RS16765
   MetaNetX MNXR27735

108. 3-hydroxyacyl-[acyl-carrier-protein] dehydratase (n-C18:0), EC 4.2.1.59
   (R)-3-Hydroxyoctadecanoyl-[acyl-carrier protein] -> H2O + trans-octadec-2-enoyl-[acyl-carrier protein]  (cytosol)
   MetaNetX MNXR27736

109. enoyl-[acyl-carrier-protein] reductase (NADH) (n-C18:0), EC 1.3.1.9
   H+ + NADH + trans-octadec-2-enoyl-[acyl-carrier protein] -> NAD+ + Octadecanoyl-ACP (n-C18:0ACP)  (cytosol)
   Genes: SQU_RS05285
   MetaNetX MNXR27738

Subsystem: Fatty acid synthesis